One subsystem of universe_gramneg (cdanielmachado/carveme), a genome-scale metabolic model of an organism or community that the file does not name: 514 reactions (part 3 of 3).
The model file names no subsystems; reactions are grouped by the subsystem or pathway that their identifiers have in BiGG, VMH, KEGG or MetaCyc, so a group may be only a fragment of its pathway.

- H+ [periplasm] + Phenol [periplasm] => H+ [cytosol] + Phenol [cytosol]. Phenol transport in via proton symport (periplasm), no gene assigned.
- H+ [periplasm] + Phenylpyruvate [periplasm] => H+ [cytosol] + Phenylpyruvate [cytosol]. Phenylpyruvate transport in via proton symport, no gene assigned.
- 3 Sodium [periplasm] + Phosphate [periplasm] => 3 Sodium [cytosol] + Phosphate [cytosol]. Phosphate transport in via three Na+ symporter (periplasm), no gene assigned.
- Sodium [periplasm] + (R)-Pantothenate [periplasm] => Sodium [cytosol] + (R)-Pantothenate [cytosol]. Pantothenate sodium symporter (periplasm), no gene assigned.
- Propanal [cytosol] <=> Propanal [periplasm]. Propanal transport via channel (periplasm), no gene assigned.
- H2O [cytosol] + Diphosphate [cytosol] => H+ [periplasm] + 2 Phosphate [cytosol]. Inorganic diphosphatase (one proton translocation) (periplasm) (EC 3.6.1.1), no gene assigned.
- H+ [periplasm] + Propionate (n-C3:0) [periplasm] => H+ [cytosol] + Propionate (n-C3:0) [cytosol]. H+/Propionate symporter (periplasm), no gene assigned.
- Sodium [periplasm] + Propionate (n-C3:0) [periplasm] => Sodium [cytosol] + Propionate (n-C3:0) [cytosol]. Na+/Propionate symporter (periplasm), no gene assigned.
- H+ [periplasm] + 1-Propanol [periplasm] => H+ [cytosol] + 1-Propanol [cytosol]. Propanol transport in via proton symport (periplasm), no gene assigned.
- H+ [periplasm] + Phenylpropanoate [periplasm] => H+ [cytosol] + Phenylpropanoate [cytosol]. 3-phenylpropionate transport via proton symport, reversible (periplasm), no gene assigned.
- Reduced pyrroloquinoline-quinone [cytosol] <=> Reduced pyrroloquinoline-quinone [periplasm]. Pyrrolo quinoline quinone transport inner membrane, no gene assigned.
- Pyrroloquinoline-quinone [cytosol] <=> Pyrroloquinoline-quinone [periplasm]. Pyrrolo quinoline quinone transport inner membrane, no gene assigned.
- ATP [cytosol] + H2O [cytosol] + L-Prolinylglycine [periplasm] => ADP [cytosol] + H+ [cytosol] + Phosphate [cytosol] + L-Prolinylglycine [cytosol]. L-Prolinylglycine (Pro-Gly) transport via ABC system (periplasm), no gene assigned.
- ATP [cytosol] + H2O [cytosol] + L-Proline [periplasm] => ADP [cytosol] + H+ [cytosol] + Phosphate [cytosol] + L-Proline [cytosol]. L-proline transport via ABC system (periplasm), no gene assigned.
- H+ [periplasm] + L-Proline [periplasm] => H+ [cytosol] + L-Proline [cytosol]. L-proline reversible transport via proton symport (periplasm), no gene assigned.
- Sodium [periplasm] + L-Proline [periplasm] => Sodium [cytosol] + L-Proline [cytosol]. Na+/Proline-L symporter (periplasm), no gene assigned.
- H+ [periplasm] + Psicoselysine [periplasm] => H+ [cytosol] + Psicoselysine [cytosol]. Psicoselysine transport via proton symport (periplasm), no gene assigned.
- Pseudouridine [periplasm] => Pseudouridine [cytosol]. Pseudouridine transport via permease, no gene assigned.
- ATP [cytosol] + H2O [cytosol] + Putrescine [periplasm] => ADP [cytosol] + H+ [cytosol] + Phosphate [cytosol] + Putrescine [cytosol]. Putrescine transport via ABC system (periplasm) (EC 3.6.3.31), no gene assigned.
- Ornithine [cytosol] + Putrescine [periplasm] <=> Ornithine [periplasm] + Putrescine [cytosol]. Putrescine/ornithine antiporter (periplasm), no gene assigned.
- L-Arginine [periplasm] + Ornithine [cytosol] <=> L-Arginine [cytosol] + Ornithine [periplasm]. Arginine/ornithine antiporter (periplasm), no gene assigned.
- Agmatine [cytosol] + L-Arginine [periplasm] <=> Agmatine [periplasm] + L-Arginine [cytosol]. Arginine/agmatine antiport (periplasm), no gene assigned.
- L-Arginine [cytosol] + H+ [periplasm] => L-Arginine [periplasm] + H+ [cytosol]. L-arginine transport out via proton antiport (cytoplasm to periplasm), no gene assigned.
- L-Arginine [periplasm] + ATP [cytosol] + H2O [cytosol] => ADP [cytosol] + L-Arginine [cytosol] + H+ [cytosol] + Phosphate [cytosol]. L-arginine transport via ABC system (periplasm) (EC 3.6.3.21), no gene assigned.
- L-Arginine [periplasm] + H+ [periplasm] => L-Arginine [cytosol] + H+ [cytosol]. L lysine transport in via proton symport  periplasm, no gene assigned.
- ATP [cytosol] + H2O [cytosol] + Ornithine [periplasm] => ADP [cytosol] + H+ [cytosol] + Ornithine [cytosol] + Phosphate [cytosol]. Ornithine transport via ABC system (periplasm) (EC 3.6.3.21), no gene assigned.
- H+ [periplasm] + Putrescine [periplasm] => H+ [cytosol] + Putrescine [cytosol]. Putrescine transport in via proton symport, no gene assigned.
- Pyridoxamine [periplasm] => Pyridoxamine [cytosol]. Pyridoxamine import, no gene assigned.
- Pyridoxine [periplasm] => Pyridoxine [cytosol]. Pyridoxine import, no gene assigned.
- Pyridoxal [periplasm] => Pyridoxal [cytosol]. Pyridoxal import, no gene assigned.
- H+ [periplasm] + Pyruvate [periplasm] => H+ [cytosol] + Pyruvate [cytosol]. Pyruvate reversible transport via proton symport (periplasm), no gene assigned.
- Sodium [periplasm] + Pyruvate [periplasm] => Sodium [cytosol] + Pyruvate [cytosol]. Pyruvate transport via sodium symport, no gene assigned.
- P-methyltoluene [periplasm] => P-methyltoluene [cytosol]. P methyltoluene passive diffusion, no gene assigned.
- Quinate [periplasm] <=> Quinate [cytosol]. Quinate transport (periplasm), no gene assigned.
- H+ [periplasm] + Quinate [periplasm] => H+ [cytosol] + Quinate [cytosol]. Quinateproton symport transport, no gene assigned.
- 3 hydroxydecanoic acid [periplasm] <=> 3 hydroxydecanoic acid [cytosol]. R 3 Hydroxy acid transport diffusion C100   periplasm, no gene assigned.
- 3 Hydroxy 4Z decenic acid [periplasm] <=> 3 Hydroxy 4Z decenic acid [cytosol]. R 3 Hydroxy acid transport diffusion C101   periplasm, no gene assigned.
- 3 Hydroxydodecanoic acid [periplasm] <=> 3 Hydroxydodecanoic acid [cytosol]. R 3 Hydroxy acid transport diffusion C120   periplasm, no gene assigned.
- 3 Hydroxydodecanoic 6 en acid [periplasm] <=> 3 Hydroxydodecanoic 6 en acid [cytosol]. R 3 Hydroxy acid transport diffusion C121d6   periplasm, no gene assigned.
- 3 Hydroxytetradecanoic acid [periplasm] <=> 3 Hydroxytetradecanoic acid [cytosol]. R 3 Hydroxy acid transport diffusion C140   periplasm, no gene assigned.
- 3 hydroxy 5Z tetradecenic acid [periplasm] <=> 3 hydroxy 5Z tetradecenic acid [cytosol]. R 3 Hydroxy acid transport diffusion C141   periplasm, no gene assigned.
- 3 hydroxy 5Z 8Z tetradecedienic acid [periplasm] <=> 3 hydroxy 5Z 8Z tetradecedienic acid [cytosol]. R 3 Hydroxy acid transport diffusion C142   periplasm, no gene assigned.
- 3 Hydroxyhexadecanoic acid [periplasm] <=> 3 Hydroxyhexadecanoic acid [cytosol]. R 3 Hydroxy acid transport diffusion C160   periplasm, no gene assigned.
- 3 Hydroxypentanoic acid [periplasm] <=> 3 Hydroxypentanoic acid [cytosol]. R 3 Hydroxy acid transport diffusion C50   periplasm, no gene assigned.
- 3 hydroxyheptanoic acid [periplasm] <=> 3 hydroxyheptanoic acid [cytosol]. R 3 Hydroxy acid transport diffusion C70   periplasm, no gene assigned.
- 3 hydroxynonanoic acid [periplasm] <=> 3 hydroxynonanoic acid [cytosol]. R 3 Hydroxy acid transport diffusion C90   periplasm, no gene assigned.
- 3 Hydroxy 10 phenyldecanoic acid [periplasm] <=> 3 Hydroxy 10 phenyldecanoic acid [cytosol]. R 3 Hydroxyphenyl acid transport diffusion C100   periplasm, no gene assigned.
- 3 Hydroxyphenylbutanoic acid [periplasm] <=> 3 Hydroxyphenylbutanoic acid [cytosol]. R 3 Hydroxyphenyl acid transport diffusion C40   periplasm, no gene assigned.
- 3 Hydroxy 5 phenylpentanoic acic [periplasm] <=> 3 Hydroxy 5 phenylpentanoic acic [cytosol]. R 3 Hydroxyphenyl acid transport diffusion C50   periplasm, no gene assigned.
- 3 Hydroxy 6 phenylhexanoic acid [periplasm] <=> 3 Hydroxy 6 phenylhexanoic acid [cytosol]. R 3 Hydroxyphenyl acid transport diffusion C60   periplasm, no gene assigned.
- 3 Hydroxy 7 phenylheptanoic acid [periplasm] <=> 3 Hydroxy 7 phenylheptanoic acid [cytosol]. R 3 Hydroxyphenyl acid transport diffusion C70   periplasm, no gene assigned.
- 3 Hydroxy 8 phenyloctanoic acid [periplasm] <=> 3 Hydroxy 8 phenyloctanoic acid [cytosol]. R 3 Hydroxyphenyl acid transport diffusion C80   periplasm, no gene assigned.
- 3 Hydroxy 9 phenylnonanoic acid [periplasm] <=> 3 Hydroxy 9 phenylnonanoic acid [cytosol]. R 3 Hydroxyphenyl acid transport diffusion C90   periplasm, no gene assigned.
- 3 Hydroxy 4 acetylthiobutanoic acid [periplasm] <=> 3 Hydroxy 4 acetylthiobutanoic acid [cytosol]. R 3 Hydroxyacetylthio acid transport diffusion C40   periplasm, no gene assigned.
- 3 Hydroxy 6acetylthiohexanoic acid [periplasm] <=> 3 Hydroxy 6acetylthiohexanoic acid [cytosol]. R 3 Hydroxyacetylthio acid transport diffusion C60   periplasm, no gene assigned.
- ATP [cytosol] + H2O [cytosol] + D-Ribose [periplasm] => ADP [cytosol] + H+ [cytosol] + Phosphate [cytosol] + D-Ribose [cytosol]. D-ribose transport via ABC system (periplasm) (EC 3.6.3.17), no gene assigned.
- H+ [periplasm] + L-Rhamnose [periplasm] => H+ [cytosol] + L-Rhamnose [cytosol]. L-rhamnose transport via proton symport (periplasm), no gene assigned.
- ATP [cytosol] + H2O [cytosol] + Salmochelin-S4 [cytosol] => ADP [cytosol] + H+ [cytosol] + Phosphate [cytosol] + Salmochelin-S4 [periplasm]. Salmochelin S4 transport via ABC system periplasm, no gene assigned.
- Salmochelin-SX [periplasm] <=> Salmochelin-SX [cytosol]. Salmochelin SX facilitated transport periplasm, no gene assigned.
- H+ [periplasm] + Shikimate [periplasm] => H+ [cytosol] + Shikimate [cytosol]. Shikimate transport in via proton symport (periplasm), no gene assigned.
- ATP [cytosol] + H2O [cytosol] + Sulfite [periplasm] => ADP [cytosol] + H+ [cytosol] + Phosphate [cytosol] + Sulfite [cytosol]. Sulfite transport via ABC system (periplasm), no gene assigned.
- Sodium [periplasm] + Sulfate [periplasm] => Sodium [cytosol] + Sulfate [cytosol]. Sulfate transport via sodium symport, no gene assigned.
- ATP [cytosol] + H2O [cytosol] + Sulfoacetate [periplasm] => ADP [cytosol] + H+ [cytosol] + Phosphate [cytosol] + Sulfoacetate [cytosol]. Sulfoacetate transport via ABC system (periplasm), no gene assigned.
- Trans 4 Hydroxycinnamate [periplasm] <=> Trans 4 Hydroxycinnamate [cytosol]. T4HCINNM transport via diffusion  periplasm, no gene assigned.
- 3 H+ [periplasm] + D-tartrate [periplasm] => 3 H+ [cytosol] + D-tartrate [cytosol]. D-tartrate transport via proton symport (3 H) (periplasm), no gene assigned.
- ATP [cytosol] + H2O [cytosol] + Taurine [periplasm] => ADP [cytosol] + H+ [cytosol] + Phosphate [cytosol] + Taurine [cytosol]. Taurine transport via ABC system (periplasm) (EC 3.6.3.36), no gene assigned.
- Thiocyanate [periplasm] <=> Thiocyanate [cytosol]. Thiocyanate transport via diffusion  periplasm to periplasm, no gene assigned.
- H+ [periplasm] + Thymidine [periplasm] => H+ [cytosol] + Thymidine [cytosol]. Thymidine transport in via proton symport (periplasm), no gene assigned.
- ATP [cytosol] + H2O [cytosol] + Thiamin [periplasm] => ADP [cytosol] + H+ [cytosol] + Phosphate [cytosol] + Thiamin [cytosol]. Thiamine transport via ABC system (periplasm), no gene assigned.
- 2 4 6 Trinitrotoluene [periplasm] => 2 4 6 Trinitrotoluene [cytosol]. Trinitrotoluene transport via diffusion  periplasm to cytosol  irreversible, no gene assigned.
- H+ [periplasm] + Toluene [periplasm] => H+ [cytosol] + Toluene [cytosol]. Toluene transport in via proton symport, no gene assigned.
- Toluene [periplasm] => Toluene [cytosol]. Toluene transport via diffusion, no gene assigned.
- H+ [periplasm] + Tetracycline [periplasm] => H+ [cytosol] + Tetracycline [cytosol]. Tetracycline transport, no gene assigned.
- H+ [periplasm] + Urate [periplasm] => H+ [cytosol] + Urate [cytosol]. Uric acid transporter, no gene assigned.
- 2 H+ [periplasm] + Urea [periplasm] => 2 H+ [cytosol] + Urea [cytosol]. Urea reversible transport via proton symport  2 H, no gene assigned.
- Urea [periplasm] <=> Urea [cytosol]. Urea transport via facilitate diffusion (periplasm), no gene assigned.
- H+ [periplasm] + Uridine [periplasm] => H+ [cytosol] + Uridine [cytosol]. Uridine transport in via proton symport (periplasm), no gene assigned.
- H+ [periplasm] + Vanillate [periplasm] => H+ [cytosol] + Vanillate [cytosol]. Vanillateproton symport transport, no gene assigned.
- H+ [periplasm] + Vanillin [periplasm] => H+ [cytosol] + Vanillin [cytosol]. Vanillinproton symport transport, no gene assigned.
- H+ [periplasm] + Xanthine [periplasm] => H+ [cytosol] + Xanthine [cytosol]. Xanthine transport in via proton symport (periplasm), no gene assigned.
- Xanthine [periplasm] <=> Xanthine [cytosol]. Xanthine reversible transport (periplasm), no gene assigned.
- H+ [periplasm] + Xanthosine [periplasm] => H+ [cytosol] + Xanthosine [cytosol]. Xanthosine transport via proton symport (periplasm), no gene assigned.
- H+ [periplasm] + L-Xylulose [periplasm] => H+ [cytosol] + L-Xylulose [cytosol]. L-xylulose transport in via proton symport (periplasm), no gene assigned.
- ATP [cytosol] + H2O [cytosol] + D-Xylose [periplasm] => ADP [cytosol] + H+ [cytosol] + Phosphate [cytosol] + D-Xylose [cytosol]. D-xylose transport via ABC system (periplasm), no gene assigned.
- H+ [periplasm] + D-Xylose [periplasm] => H+ [cytosol] + D-Xylose [cytosol]. D-xylose transport in via proton symport (periplasm), no gene assigned.
- 4-Hydroxybenzoate [cytosol] + H+ [periplasm] => 4-Hydroxybenzoate [periplasm] + H+ [cytosol]. 4-hydroxybenzoate transport out via antiporter, no gene assigned.
- 4-Hydroxybenzoate [periplasm] + H+ [periplasm] => 4-Hydroxybenzoate [cytosol] + H+ [cytosol]. UHBZ1t LPAREN pp RPAREN, no gene assigned.
- ATP [cytosol] + H2O [cytosol] + (2R,4S)-2-methyl-2,3,3,4-tetrahydroxytetrahydrofuran [periplasm] => ADP [cytosol] + H+ [cytosol] + (2R,4S)-2-methyl-2,3,3,4-tetrahydroxytetrahydrofuran [cytosol] + Phosphate [cytosol]. Autoinducer-2 ABC transporter, no gene assigned.
- (2R,4S)-2-methyl-2,3,3,4-tetrahydroxytetrahydrofuran [cytosol] => (2R,4S)-2-methyl-2,3,3,4-tetrahydroxytetrahydrofuran [periplasm]. Quorum signal AI-2 exporter, no gene assigned.
- L-Alanine [periplasm] + ATP [cytosol] + H2O [cytosol] => ADP [cytosol] + L-Alanine [cytosol] + H+ [cytosol] + Phosphate [cytosol]. L-alanine transport via ABC system (periplasm), no gene assigned.
- L-Alanine [cytosol] => L-Alanine [periplasm]. L-alanine export via facilited diffusion, no gene assigned.
- L-Alanine [periplasm] + H+ [periplasm] => L-Alanine [cytosol] + H+ [cytosol]. L-alanine transport in via proton symport (periplasm), no gene assigned.
- L-Alanine [periplasm] + Sodium [periplasm] => L-Alanine [cytosol] + Sodium [cytosol]. L-alanine transport in via sodium symport (periplasm), no gene assigned.
- L-Arabinose [periplasm] + ATP [cytosol] + H2O [cytosol] => ADP [cytosol] + L-Arabinose [cytosol] + H+ [cytosol] + Phosphate [cytosol]. L-arabinose transport via ABC system (periplasm) (EC 3.6.3.17), no gene assigned.
- L-Arabinose [cytosol] + H+ [periplasm] => L-Arabinose [periplasm] + H+ [cytosol]. L-arabinose transport via proton antiport (periplasm), no gene assigned.
- L-Arabinose [periplasm] + H+ [periplasm] => L-Arabinose [cytosol] + H+ [cytosol]. L-arabinose transport via proton symport (periplasm), no gene assigned.
- Arsenate [periplasm] + H+ [periplasm] => Arsenate [cytosol] + H+ [cytosol]. Arsenate reversible transport via symport (periplasm), no gene assigned.
- Arsenate [cytosol] + Sodium [periplasm] => Arsenate [periplasm] + Sodium [cytosol]. Arsenate transporter via sodium antiport (periplasm), no gene assigned.
- ATP [cytosol] + Calcium [cytosol] + H2O [cytosol] => ADP [cytosol] + Calcium [periplasm] + H+ [cytosol] + Phosphate [cytosol]. Calcium transport via ABC system (periplasm) (EC 3.6.3.8), no gene assigned.
- ATP [cytosol] + Calcium [periplasm] + H2O [cytosol] => ADP [cytosol] + Calcium [cytosol] + H+ [cytosol] + Phosphate [cytosol]. Calcium transport via ABC system (periplasm) (EC 3.6.3.8), no gene assigned.
- 1,5-Diaminopentane [cytosol] + H+ [periplasm] + L-Lysine [periplasm] => 1,5-Diaminopentane [periplasm] + H+ [cytosol] + L-Lysine [cytosol]. Lysine/Cadaverine antiporter (periplasm), no gene assigned.
- H+ [periplasm] + L-Lysine [cytosol] => H+ [cytosol] + L-Lysine [periplasm]. L-lysine transport out via proton antiport (cytoplasm to periplasm), no gene assigned.
- ATP [cytosol] + H2O [cytosol] + L-Lysine [periplasm] => ADP [cytosol] + H+ [cytosol] + L-Lysine [cytosol] + Phosphate [cytosol]. L-lysine transport via ABC system (periplasm) (EC 3.6.3.21), no gene assigned.
- H+ [periplasm] + L-Lysine [periplasm] => H+ [cytosol] + L-Lysine [cytosol]. L-lysine transport in via proton symport (periplasm), no gene assigned.
- Cadmium [cytosol] + H+ [periplasm] + Potassium [periplasm] => Cadmium [periplasm] + H+ [cytosol] + Potassium [cytosol]. Cadmium (Cd+2) transport out via proton antiport (periplasm), no gene assigned.
- Potassium [cytosol] + Ammonium [periplasm] => Potassium [periplasm] + Ammonium [cytosol]. Ammonium transport out via K+ antiport (periplasm), no gene assigned.
- Co2+ [cytosol] + H+ [periplasm] + Potassium [periplasm] => Co2+ [periplasm] + H+ [cytosol] + Potassium [cytosol]. Cobalt transport out via proton antiporter (periplasm), no gene assigned.
- Fe2+ [cytosol] + H+ [periplasm] + Potassium [periplasm] => Fe2+ [periplasm] + H+ [cytosol] + Potassium [cytosol]. Iron(II) transport out via antiport (periplasm), no gene assigned.
- Fe2+ [periplasm] + GTP [cytosol] + H2O [cytosol] => Fe2+ [cytosol] + GDP [cytosol] + H+ [cytosol] + Phosphate [cytosol]. Iron (II) transport via ABC system (GTP) (periplasm), no gene assigned.
- ATP [cytosol] + H2O [cytosol] + Potassium [periplasm] => ADP [cytosol] + H+ [periplasm] + Potassium [cytosol] + Phosphate [cytosol]. H+/K+ gastric/non-gastric P-ATPase and ABC ATPase (periplasm) (EC 3.6.3.10, 3.6.3.12), no gene assigned.
- H+ [periplasm] + Potassium [periplasm] + Nickel [cytosol] => H+ [cytosol] + Potassium [cytosol] + Nickel [periplasm]. Nickel transport out via antiport (periplasm), no gene assigned.
- H+ [periplasm] + Potassium [periplasm] + Zinc [cytosol] => H+ [cytosol] + Potassium [cytosol] + Zinc [periplasm]. Zinc transport out via antiport (periplasm), no gene assigned.
- ATP [cytosol] + Choline [periplasm] + H2O [cytosol] => ADP [cytosol] + Choline [cytosol] + H+ [cytosol] + Phosphate [cytosol]. Choline transport via ABC system (periplasm), no gene assigned.
- Choline [cytosol] + H+ [periplasm] => Choline [periplasm] + H+ [cytosol]. Choline transport via proton antiport (periplasm), no gene assigned.
- Choline [periplasm] + H+ [periplasm] => Choline [cytosol] + H+ [cytosol]. Choline transport via proton symport (periplasm), no gene assigned.
- Choline [periplasm] + Sodium [periplasm] => Choline [cytosol] + Sodium [cytosol]. Choline  sodium cotransport, no gene assigned.
- ATP [cytosol] + D-Carnitine [periplasm] + H2O [cytosol] => ADP [cytosol] + D-Carnitine [cytosol] + H+ [cytosol] + Phosphate [cytosol]. D-carnitine transport via ABC system (periplasm), no gene assigned.
- D-Carnitine [cytosol] + L-Carnitine [periplasm] => D-Carnitine [periplasm] + L-Carnitine [cytosol]. L-carnitine/D-carnitine antiporter (periplasm), no gene assigned.
- D-Carnitine [periplasm] + H+ [periplasm] => D-Carnitine [cytosol] + H+ [cytosol]. D-carnitine outward transport (H+ antiport), no gene assigned.
- ATP [cytosol] + Chromate [periplasm] + H2O [cytosol] => ADP [cytosol] + Chromate [cytosol] + H+ [cytosol] + Phosphate [cytosol]. Chromate transport via ABC system (periplasm), no gene assigned.
- Chromate [cytosol] + H+ [periplasm] => Chromate [periplasm] + H+ [cytosol]. Chromate transport out via proton antiport (cytoplasm to periplasm), no gene assigned.
- ATP [cytosol] + L Cystine [periplasm] + H2O [cytosol] => ADP [cytosol] + L Cystine [cytosol] + H+ [cytosol] + Phosphate [cytosol]. L cystine uptake via ABC system periplasm (EC 3.6.3.21), no gene assigned.
- L Cystine [cytosol] => L Cystine [periplasm]. Cystine efflux transport, no gene assigned.
- ATP [cytosol] + L-Cysteine [cytosol] + H2O [cytosol] => ADP [cytosol] + L-Cysteine [periplasm] + H+ [cytosol] + Phosphate [cytosol]. L-cysteine export via ABC system (cytoplasm to periplasm) (EC 3.6.3.21), no gene assigned.
- ATP [cytosol] + L-Cysteine [periplasm] + H2O [cytosol] => ADP [cytosol] + L-Cysteine [cytosol] + H+ [cytosol] + Phosphate [cytosol]. L-cysteine uptake via ABC system (periplasm) (EC 3.6.3.21), no gene assigned.
- L-Cysteine [cytosol] => L-Cysteine [periplasm]. L-cysteine export via facilitated transport, no gene assigned.
- D Arabinose [periplasm] + ATP [cytosol] + H2O [cytosol] => ADP [cytosol] + D Arabinose [cytosol] + H+ [cytosol] + Phosphate [cytosol]. D-arabinose transport via ABC system (periplasm), no gene assigned.
- D Arabinose [cytosol] + H+ [periplasm] => D Arabinose [periplasm] + H+ [cytosol]. D-arabinose transport via proton antiport (periplasm), no gene assigned.
- D Arabinose [periplasm] + H+ [periplasm] => D Arabinose [cytosol] + H+ [cytosol]. D-arabinose transport via proton symport (periplasm), no gene assigned.
- Formate [periplasm] + H+ [periplasm] => Formate [cytosol] + H+ [cytosol]. Formate transport via proton symport (uptake only, periplasm), no gene assigned.
- Formate [cytosol] => Formate [periplasm]. Formate transport via diffusion (cytoplasm to periplasm), no gene assigned.
- Formate [cytosol] + Oxalate [periplasm] <=> Formate [periplasm] + Oxalate [cytosol]. Oxalate:Formate antiporter (periplasm), no gene assigned.
- H+ [periplasm] + Oxalate [cytosol] => H+ [cytosol] + Oxalate [periplasm]. OxalateH antiporter  periplasm, no gene assigned.
- ATP [cytosol] + Glycine betaine [periplasm] + H2O [cytosol] => ADP [cytosol] + Glycine betaine [cytosol] + H+ [cytosol] + Phosphate [cytosol]. Glycine betaine transport via ABC system (periplasm), no gene assigned.
- Glycine betaine [cytosol] + H+ [periplasm] => Glycine betaine [periplasm] + H+ [cytosol]. Glycine betaine transport via proton antiport (periplasm), no gene assigned.
- Glycine betaine [periplasm] + H+ [periplasm] => Glycine betaine [cytosol] + H+ [cytosol]. Glycine betaine transport via proton symport (periplasm), no gene assigned.
- Glycine betaine [periplasm] + Sodium [periplasm] => Glycine betaine [cytosol] + Sodium [cytosol]. Betaine transport  sodium symport, no gene assigned.
- Glycine [periplasm] + H+ [periplasm] => Glycine [cytosol] + H+ [cytosol]. Glycine transport in via proton symport (periplasm), no gene assigned.
- Glycine [cytosol] <=> Glycine [periplasm]. Glycine transport via facillitated diffusion, no gene assigned.
- Glycine [periplasm] + Sodium [periplasm] => Glycine [cytosol] + Sodium [cytosol]. Glycine transport in via sodium symport (periplasm), no gene assigned.
- Guanosine [periplasm] + H+ [periplasm] => Guanosine [cytosol] + H+ [cytosol]. Guanosine transport in via proton symport (periplasm), no gene assigned.
- Guanosine [cytosol] + H+ [periplasm] => Guanosine [periplasm] + H+ [cytosol]. Guanosine transport out via proton antiport (periplasm), no gene assigned.
- ATP [cytosol] + Reduced glutathione [cytosol] + H2O [cytosol] => ADP [cytosol] + Reduced glutathione [periplasm] + H+ [cytosol] + Phosphate [cytosol]. Glutathione export via ABC system (cytoplasm to periplasm), no gene assigned.
- ATP [cytosol] + Reduced glutathione [periplasm] + H2O [cytosol] => ADP [cytosol] + Reduced glutathione [cytosol] + H+ [cytosol] + Phosphate [cytosol]. Reduced glutathione via ABC system (periplasm), no gene assigned.
- H+ [periplasm] + L-Homoserine [cytosol] => H+ [cytosol] + L-Homoserine [periplasm]. L-homoserineserine efflux via proton symport, no gene assigned.
- H+ [periplasm] + L-Homoserine [periplasm] => H+ [cytosol] + L-Homoserine [cytosol]. L homoserine via proton symport, no gene assigned.
- ATP [cytosol] + H2O [cytosol] + L-Isoleucine [periplasm] => ADP [cytosol] + H+ [cytosol] + L-Isoleucine [cytosol] + Phosphate [cytosol]. L-isoleucine transport via ABC system (periplasm), no gene assigned.
- H+ [periplasm] + L-Isoleucine [cytosol] => H+ [cytosol] + L-Isoleucine [periplasm]. L-isoleucine transport out via proton antiport (periplasm), no gene assigned.
- H+ [periplasm] + L-Isoleucine [periplasm] => H+ [cytosol] + L-Isoleucine [cytosol]. L-isoleucine reversible transport via proton symport (periplasm), no gene assigned.
- H+ [periplasm] + Inosine [periplasm] => H+ [cytosol] + Inosine [cytosol]. Inosine transport in via proton symport (periplasm), no gene assigned.
- H+ [periplasm] + Inosine [cytosol] => H+ [cytosol] + Inosine [periplasm]. Inosine transport out via proton antiport (perisplasm), no gene assigned.
- H+ [periplasm] + Lactose [cytosol] => H+ [cytosol] + Lactose [periplasm]. Lactose transport via proton aniport (periplasm), no gene assigned.
- H+ [periplasm] + Lactose [periplasm] => H+ [cytosol] + Lactose [cytosol]. Lactose transport via proton symport (periplasm), no gene assigned.
- ATP [cytosol] + H2O [cytosol] + L-Leucine [periplasm] => ADP [cytosol] + H+ [cytosol] + L-Leucine [cytosol] + Phosphate [cytosol]. L-leucine transport via ABC system (periplasm), no gene assigned.
- H+ [periplasm] + L-Leucine [cytosol] => H+ [cytosol] + L-Leucine [periplasm]. L-leucine transport out via proton antiport (periplasm), no gene assigned.
- H+ [periplasm] + L-Leucine [periplasm] => H+ [cytosol] + L-Leucine [cytosol]. L-leucine reversible transport via proton symport (periplasm), no gene assigned.
- H+ [periplasm] + Melibiose [periplasm] => H+ [cytosol] + Melibiose [cytosol]. Melibiose transport in via symport (periplasm), no gene assigned.
- H+ [periplasm] + Melibiose [cytosol] => H+ [cytosol] + Melibiose [periplasm]. Melibiose transport in via antiport (periplasm), no gene assigned.
- ATP [cytosol] + H2O [cytosol] + L-Methionine [periplasm] => ADP [cytosol] + H+ [cytosol] + L-Methionine [cytosol] + Phosphate [cytosol]. L-methionine transport via ABC system (periplasm), no gene assigned.
- H+ [periplasm] + L-Methionine [cytosol] => H+ [cytosol] + L-Methionine [periplasm]. L-methionine tranport out via proton antiport (periplasm), no gene assigned.
- Manganese [cytosol] => Manganese [periplasm]. Manganese transport in via permease (no H+), no gene assigned.
- H+ [periplasm] + Manganese [periplasm] => H+ [cytosol] + Manganese [cytosol]. Manganese (Mn+2) transport in via proton symport (periplasm), no gene assigned.
- ATP [cytosol] + H2O [cytosol] + Protoheme [periplasm] => ADP [cytosol] + H+ [cytosol] + Protoheme [cytosol] + Phosphate [cytosol]. Protoheme transport via ABC system  periplasm to cytosol, no gene assigned.
- ATP [cytosol] + H2O [cytosol] + Protoheme [cytosol] => ADP [cytosol] + H+ [cytosol] + Protoheme [periplasm] + Phosphate [cytosol]. Protoheme transport via ABC system (periplasm) (EC 3.6.3.41), no gene assigned.
- H+ [periplasm] + L-Phenylalanine [periplasm] => H+ [cytosol] + L-Phenylalanine [cytosol]. L-phenylalanine reversible transport via proton symport (periplasm), no gene assigned.
- L-Phenylalanine [cytosol] => L-Phenylalanine [periplasm]. L-phenylalanine transport out (periplasm), no gene assigned.
- H+ [periplasm] + L-Serine [periplasm] => H+ [cytosol] + L-Serine [cytosol]. L-serine reversible transport via proton symport (periplasm), no gene assigned.
- L-Serine [cytosol] => L-Serine [periplasm]. L-serine export via facilitated transport, no gene assigned.
- Sodium [periplasm] + L-Serine [periplasm] => Sodium [cytosol] + L-Serine [cytosol]. L-serine via sodium symport (periplasm), no gene assigned.
- ATP [cytosol] + H2O [cytosol] + Spermidine [periplasm] => ADP [cytosol] + H+ [cytosol] + Phosphate [cytosol] + Spermidine [cytosol]. Spermidine transport via ABC system (periplasm) (EC 3.6.3.31), no gene assigned.
- H+ [periplasm] + Spermidine [cytosol] => H+ [cytosol] + Spermidine [periplasm]. Spermidine transport out via proton antiport (periplasm), no gene assigned.
- ATP [cytosol] + H2O [cytosol] + L-Threonine [periplasm] => ADP [cytosol] + H+ [cytosol] + Phosphate [cytosol] + L-Threonine [cytosol]. L-threonine transport via ABC system (periplasm), no gene assigned.
- H+ [periplasm] + L-Threonine [cytosol] => H+ [cytosol] + L-Threonine [periplasm]. L-threonine efflux transport via proton antiport (periplasm), no gene assigned.
- H+ [periplasm] + L-Threonine [periplasm] => H+ [cytosol] + L-Threonine [cytosol]. L-threonine reversible transport via proton symport (periplasm), no gene assigned.
- Sodium [periplasm] + L-Threonine [periplasm] => Sodium [cytosol] + L-Threonine [cytosol]. L-threonine  via sodium symport (periplasm), no gene assigned.
- H+ [periplasm] + Thymine [cytosol] => H+ [cytosol] + Thymine [periplasm]. Thymine transport out via proton antiport (periplasm), no gene assigned.
- H+ [periplasm] + Thymine [periplasm] => H+ [cytosol] + Thymine [cytosol]. Thymine transport out via proton antiport  periplasm, no gene assigned.
- H+ [periplasm] + L-Tryptophan [periplasm] => H+ [cytosol] + L-Tryptophan [cytosol]. L-tryptophan reversible transport via proton symport (periplasm), no gene assigned.
- L-Tryptophan [cytosol] => L-Tryptophan [periplasm]. L-tryptophan transport out (periplasm), no gene assigned.
- H+ [periplasm] + L-Tyrosine [periplasm] => H+ [cytosol] + L-Tyrosine [cytosol]. L-tyrosine reversible transport via proton symport (periplasm), no gene assigned.
- L-Tyrosine [cytosol] => L-Tyrosine [periplasm]. L-tyrosine transport out (periplasm), no gene assigned.
- H+ [periplasm] + Uracil [periplasm] => H+ [cytosol] + Uracil [cytosol]. Uracil transport in via proton symport (periplasm), no gene assigned.
- Uracil [cytosol] => Uracil [periplasm]. Uracil export via facillitated diffusion (periplasm), no gene assigned.
- ATP [cytosol] + H2O [cytosol] + L-Valine [periplasm] => ADP [cytosol] + H+ [cytosol] + Phosphate [cytosol] + L-Valine [cytosol]. L-valine transport via ABC system (periplasm), no gene assigned.
- H+ [periplasm] + L-Valine [cytosol] => H+ [cytosol] + L-Valine [periplasm]. L-valine transport out via proton antiport (periplasm), no gene assigned.
- H+ [periplasm] + L-Valine [periplasm] => H+ [cytosol] + L-Valine [cytosol]. L-valine reversible transport via proton symport (periplasm), no gene assigned.

Subsystem: Transport, Inner Membrane